AGORA2 Sarcina nov ERR1022371: Tyrosine metabolism
Organism: Sarcina nov ERR1022371
3 reactions and 6 genes.

1. prephenate dehydrogenase (PPND), EC 1.3.1.12
   NAD+ + Prephenate → 3-(4-hydroxyphenyl)pyruvate + CO2 + NADH  (cytosol)
   Genes: ERR1022371.contigs.RAST.CDS.707
   MetaNetX MNXR4402

2. Tyrosine Transaminase (TYRTA), EC 2.6.1.1, 2.6.1.5, 2.6.1.57, 2.6.1.9
   2-Oxoglutarate + L-tyrosine ⇌ 3-(4-hydroxyphenyl)pyruvate + L-glutamate  (cytosol)
   Genes: (ERR1022371.contigs.RAST.CDS.2735 or ERR1022371.contigs.RAST.CDS.2414 or ERR1022371.contigs.RAST.CDS.3372 or ERR1022371.contigs.RAST.CDS.3150) or ERR1022371.contigs.RAST.CDS.2414 or (unknown gene and ERR1022371.contigs.RAST.CDS.1725)
   KEGG R00734; MetaNetX MNXR105000

3. PrephenateNADP+ oxidoreductase(decarboxylating) (PPND2), EC 1.3.1.13
   NADP+ + Prephenate → 3-(4-hydroxyphenyl)pyruvate + CO2 + NADPH  (cytosol)
   Genes: ERR1022371.contigs.RAST.CDS.707
   MetaNetX MNXR4403